Glycerophospholipid metabolism in Gardnerella vaginalis
Subsystem of 2702.176 (emmamglass/bacterialvaginosis_interactions), a genome-scale metabolic model of Gardnerella vaginalis. It holds 7 reactions and 6 genes.
The model file names no subsystems; reactions are grouped by the subsystem or pathway that their identifiers have in BiGG, VMH, KEGG or MetaCyc, so a group may be only a fragment of its pathway.
Identifiers like gvh:HMPREF9231_1244 are KEGG genes, often of other species, which seem to stand in for this genome's matching genes.

1. 1.1.1.8-RXN, EC 1.1.1.94
   NAD + Glycerol-3-phosphate <=> NADH + H+ + Glycerone-phosphate  (cytosol)
   Genes: gvh:HMPREF9231_1244

2. Glycerol-3-Phosphate Dehydrogenase (Nad(P)+)-(Nadp), EC 1.1.1.94
   NADP + Glycerol-3-phosphate <=> NADPH + H+ + Glycerone-phosphate  (cytosol)
   Genes: gvh:HMPREF9231_1244

3. CTP:phosphatidate cytidyltransferase, EC 2.7.7.41
   CTP + 1,2-diacyl-sn-glycerol 3-phosphate <=> PPi + CDP-diacylglycerol  (cytosol)
   Genes: gvg:HMPREF0421_20811

4. CDPdiacylglycerol:sn-glycerol-3-phosphate 3-phosphatidyltransferase, EC 2.7.8.5
   Glycerol-3-phosphate + CDP-diacylglycerol <=> CMP + Phosphatidylglycerophosphate + H+  (cytosol)
   Genes: gvg:HMPREF0421_20870 or gvg:HMPREF0421_20860

5. Cdp-Diacylglycerol:Phosphatidylglycerol 3-Phosphatidyltransferase, EC 2.7.8.-
   CDP-diacylglycerol + Phosphatidylglycerol <=> Cardiolipin + CMP + H+  (cytosol)
   Genes: gvg:HMPREF0421_20814

6. Phsophatidyl-L-serine carboxy-lyase, EC 4.1.1.65
   ps_BS + H+ <=> Phosphatidylethanolamine + CO2  (cytosol)
   Genes: tts:Ththe16_1193

7. CTP:sn-glycerol-3-phosphate cytidylyltransferase, EC 2.7.7.39
   CTP + Glycerol-3-phosphate <=> PPi + CDPglycerol  (cytosol)

Genes: gvg:HMPREF0421_20870, gvg:HMPREF0421_20860, gvh:HMPREF9231_1244, gvg:HMPREF0421_20811, tts:Ththe16_1193, gvg:HMPREF0421_20814